YL2 (AGStecher/OMM12-Resource): ethanolamine utilization
Organism: Bifidobacterium animalis
21 reactions and 5 genes.

1. ATP:acetate phosphotransferase (rxn00225_c0), EC 2.7.2.1
   ATP + Acetate <=> ADP + Acetylphosphate  (cytosol)
   Genes: QQQ90061_1

2. acetyl-CoA:phosphate acetyltransferase (rxn00173_c0), EC 2.3.1.8
   Phosphate + Acetyl-CoA <=> CoA + Acetylphosphate  (cytosol)
   Genes: QQQ90062_1

3. Ethanol:NAD+ oxidoreductase (rxn00543_c0), EC 1.1.1.1
   NAD + Ethanol <=> H+ + NADH + Acetaldehyde  (cytosol)
   Genes: QQQ90558_1

4. acetaldehyde:NAD+ oxidoreductase (CoA-acetylating) (rxn00171_c0), EC 1.2.1.10
   NAD + CoA + Acetaldehyde <=> H+ + NADH + Acetyl-CoA  (cytosol)
   Genes: QQQ90558_1

5. Glycerol:NAD+ oxidoreductase (rxn00763_c0), EC 1.1.1.1
   NAD + Glycerol <=> H+ + NADH + D-Glyceraldehyde  (cytosol)
   Genes: QQQ89607_1 or QQQ90282_1 or QQQ90558_1

6. butanal:NAD+ oxidoreductase (CoA-acylating) (rxn00869_c0), EC 1.2.1.10
   NAD + CoA + Butanal <=> H+ + NADH + Butyryl-CoA  (cytosol)
   Genes: QQQ90558_1

7. Retinol:NAD+ oxidoreductase (rxn01530_c0), EC 1.1.1.1
   NAD + Retinol <=> H+ + NADH + Retinal  (cytosol)
   Genes: QQQ90558_1

8. Propane-1,3-diol:NAD+ 1-oxidoreductase (rxn01710_c0), EC 1.1.1.1
   H+ + NADH + Propanal <=> NAD + Optal  (cytosol)
   Genes: QQQ90558_1

9. Phenylethylalcohol:NAD+ oxidoreductase (rxn01902_c0), EC 1.1.1.1
   NAD + 2-phenylethanol <=> H+ + NADH + alpha-Tolualdehyde  (cytosol)
   Genes: QQQ90558_1

10. 4-Hydroxyphenylethanol:NAD+ oxidoreductase (rxn02996_c0), EC 1.1.1.1
   NAD + Tyrosol <=> H+ + NADH + 4-Hydroxyphenylacetaldehyde  (cytosol)
   Genes: QQQ90558_1

11. rxn03282 (rxn03282_c0), EC 1.1.1.1
   NAD + 5beta-Cholestane-3alpha,7alpha,26-triol <=> H+ + NADH + 3alpha,7alpha-Dihydroxy-5beta-cholestan-26-al  (cytosol)
   Genes: QQQ90558_1

12. 3,4-Dihydroxyphenylethyleneglycol:NAD+ oxidoreductase (rxn03333_c0), EC 1.1.1.1
   NAD + 3,4-Dihydroxyphenylethyleneglycol <=> H+ + NADH + 3,4-Dihydroxymandelaldehyde  (cytosol)
   Genes: QQQ90558_1

13. 3-Methylbutanol:NAD(P) oxidoreductase (rxn03955_c0), EC 1.1.1.1
   NAD + Isoamyl alcohol <=> H+ + NADH + 3-Methylbutanal  (cytosol)
   Genes: QQQ90558_1

14. 1-hydroxymethylnaphthalene:NAD+ oxidoreductase (rxn04726_c0), EC 1.1.1.1
   NAD + 1-Naphthalenemethanol <=> H+ + NADH + 1-Naphthaldehyde  (cytosol)
   Genes: QQQ90558_1

15. (2-naphthyl)methanol:NAD+ oxidoreductase (rxn04736_c0), EC 1.1.1.1
   NAD + (2-Naphthyl)methanol <=> H+ + NADH + 2-Naphthaldehyde  (cytosol)
   Genes: QQQ90558_1

16. Trichloroethanol:NAD+ oxidoreductase (rxn04908_c0), EC 1.1.1.1
   H+ + NADH + Chloral hydrate => H2O + NAD + Trichloroethanol  (cytosol)
   Genes: QQQ90558_1

17. alcophosphamide:NAD+ oxidoreductase (rxn11809_c0), EC 1.1.1.1
   H+ + NADH + Aldophosphamide <=> NAD + Alcophosphamide  (cytosol)
   Genes: QQQ90558_1

18. 2-phenyl-1,3-propanediol monocarbamate:NAD+ oxidoreductase (rxn11834_c0), EC 1.1.1.1
   NAD + 2-Phenyl-1,3-propanediol monocarbamate <=> H+ + NADH + 3-Carbamoyl-2-phenylpropionaldehyde  (cytosol)
   Genes: QQQ90558_1

19. 4-hydroxy-5-phenyltetrahydro-1,3-oxazin-2-one:NAD+ oxidoreductase (rxn11838_c0), EC 1.1.1.1
   NAD + 4-Hydroxy-5-phenyltetrahydro-1,3-oxazin-2-one <=> H+ + NADH + 5-Phenyl-1,3-oxazinane-2,4-dione  (cytosol)
   Genes: QQQ90558_1

20. trans-3-Chloro-2-propene-1-ol:NAD+ oxidoreductase (rxn14054_c0), EC 1.1.1.1
   NAD + trans-3-Chloro-2-propene-1-ol <=> H+ + NADH + 3-Chloroallyl aldehyde  (cytosol)
   Genes: QQQ90558_1

21. cis-3-Chloro-2-propene-1-ol:NAD+ oxidoreductase (rxn14089_c0), EC 1.1.1.1
   NAD + cis-3-Chloro-2-propene-1-ol <=> H+ + NADH + cis-3-Chloroallyl aldehyde  (cytosol)
   Genes: QQQ90558_1

Genes: QQQ90558_1, QQQ90062_1, QQQ90061_1, QQQ89607_1, QQQ90282_1